One subsystem of AGORA2 Bacillus mycoides AH603, a genome-scale metabolic model of Bacillus mycoides AH603, version 2.01: 21 reactions and 24 genes.

- 2 ATP + L-glutamine + H2O + Bicarbonate => 2 ADP + Carbamoyl phosphate + L-glutamate + 2 H+ + phosphate in the cytosol. Carbamoyl-Phosphate Synthase (Glutamine-Hydrolysing) (EC 6.3.5.5), encoded by 526990.3.5882_4.peg or 526990.3.5883_1.peg.
- L-aspartate + Carbamoyl phosphate => N-Carbamoyl-L-aspartate + H+ + phosphate in the cytosol. aspartate carbamoyltransferase (EC 2.1.3.2), encoded by 526990.3.5880_5.peg.
- (S)-dihydroorotate + H2O <=> N-Carbamoyl-L-aspartate + H+ in the cytosol. Dihydroorotase (EC 3.5.2.3), encoded by 526990.3.5881_6.peg.
- ATP + L-glutamine + H2O + UTP => ADP + CTP + L-glutamate + 2 H+ + phosphate in the cytosol. CTP Synthase (Glutamine) (EC 6.3.4.2), encoded by 526990.3.1478_19.peg.
- Orotate + 5-Phospho-alpha-D-ribose 1-diphosphate => Orotidine 5-phosphate + Diphosphate in the cytosol. Orotidine-5-phosphate pyrophosphate phosphoribosyltransferase (EC 2.4.2.10), encoded by 526990.3.5887_13.peg.
- H+ + Orotidine 5-phosphate => CO2 + UMP in the cytosol. Orotidine-5-Phosphate Decarboxylase (EC 4.1.1.23), encoded by 526990.3.5886_14.peg.
- ATP + Uridine => ADP + H+ + UMP in the cytosol. Uridine Kinase (ATP:Uridine) (EC 2.7.1.213, 2.7.1.48), encoded by BCERE0026_RS20550 or (WP_033706943.1 or WP_002065828.1 or BCERE0026_RS27045 or WP_002015274.1 or WP_002065977.1 or BCERE0026_RS13590 or BCERE0026_RS14015).
- Cytidine + dCTP => CMP + dCDP + H+ in the cytosol. cytidine kinase (dCTP:Cytidine) (EC 2.7.1.48), encoded by BCERE0026_RS20550.
- Cytidine + dUTP => CMP + dUDP + H+ in the cytosol. cytidine kinase (dUTP:Cytidine) (EC 2.7.1.48), encoded by BCERE0026_RS20550.
- Cytidine + dATP => CMP + dADP + H+ in the cytosol. cytidine kinase (dATP:Cytidine) (EC 2.7.1.48), encoded by BCERE0026_RS20550.
- Cytidine + dGTP => CMP + dGDP + H+ in the cytosol. cytidine kinase (dGTP:Cytidine) (EC 2.7.1.48), encoded by BCERE0026_RS20550.
- Cytidine + dTTP => CMP + dTDP + H+ in the cytosol. cytidine kinase (dTTP:Cytidine) (EC 2.7.1.48), encoded by BCERE0026_RS20550.
- GTP + Uridine => GDP + H+ + UMP in the cytosol. uridine kinase (GTP:Uridine) (EC 2.7.1.48), encoded by BCERE0026_RS20550 or (WP_033706943.1 or WP_002065828.1 or BCERE0026_RS27045 or WP_002015274.1 or WP_002065977.1 or BCERE0026_RS13590 or BCERE0026_RS14015).
- ITP(3-) + Uridine => H+ + IDP(3-) + UMP in the cytosol. uridine kinase (ITP:Uridine) (EC 2.7.1.48), encoded by BCERE0026_RS20550 or (BCERE0026_RS27045 or WP_002065828.1 or WP_033706943.1 or WP_002015274.1 or WP_002065977.1 or BCERE0026_RS14015 or BCERE0026_RS13590).
- Uridine + UTP => H+ + UDP + UMP in the cytosol. uridine kinase (UTP:Uridine) (EC 2.7.1.48), encoded by BCERE0026_RS20550.
- dCTP + Uridine => dCDP + H+ + UMP in the cytosol. uridine kinase (dCTP:Uridine) (EC 2.7.1.48), encoded by BCERE0026_RS20550.
- dUTP + Uridine => dUDP + H+ + UMP in the cytosol. uridine kinase (dUTP:Uridine) (EC 2.7.1.48), encoded by BCERE0026_RS20550.
- dATP + Uridine => dADP + H+ + UMP in the cytosol. uridine kinase (dATP:Uridine) (EC 2.7.1.48), encoded by BCERE0026_RS20550.
- dGTP + Uridine => dGDP + H+ + UMP in the cytosol. uridine kinase (dGTP:Uridine) (EC 2.7.1.48), encoded by BCERE0026_RS20550.
- dTTP + Uridine => dTDP + H+ + UMP in the cytosol. uridine kinase (dTTP:Uridine) (EC 2.7.1.48), encoded by BCERE0026_RS20550.
- alpha-D-Ribose 5-phosphate + uracil <=> H2O + Pseudouridine 5-phosphate in the cytosol. yUMP synthetase (EC 4.2.1.70), encoded by ((WP_016097028.1 or BCERE0026_RS02115 or BCERE0026_RS21350 or BCERE0026_RS00665) and BCERE0026_RS17665) or (BCERE0026_RS22290 and BCERE0026_RS18185 and (BCERE0026_RS06765 or WP_002064494.1) and unknown genes.

Subsystem: Pyrimidine synthesis